Prokaryote_Universal (emmamglass/reconstructor): A-factor gamma-butyrolactone biosynthesis
Organism: an organism or community that the file does not name
3 reactions.
The model file names no subsystems; reactions are grouped by the subsystem or pathway that their identifiers have in BiGG, VMH, KEGG or MetaCyc, so a group may be only a fragment of its pathway.

1. rxn41475_c, EC 1.3.1.113
   NADP + 2-isocapryloyl-3S-(phosphooxy)methyl-gamma-butyrolactone phosphate <=> NADPH + H+ + [4-(6-methylheptanoyl)-5-oxo-2,5-dihydrofuran-3-yl]methyl phosphate  (cytosol)

2. rxn48377_c
   2-oxo-3-(phosphooxy)propyl 8-methyl-3-oxononanoate <=> H2O + [4-(6-methylheptanoyl)-5-oxo-2,5-dihydrofuran-3-yl]methyl phosphate  (cytosol)

3. rxn42723_c
   H2O + 2-isocapryloyl-3S-(phosphooxy)methyl-gamma-butyrolactone phosphate <=> Phosphate + (4R)-4-(hydroxymethyl)-3-(6-methylheptanoyl)oxolan-2-one  (cytosol)